One subsystem of Path2Models BMID000000140920, a genome-scale metabolic model of Rahnella aquatilis (strain ATCC 33071 / DSM 4594 / JCM 1683 / NBRC 105701 / NCIMB 13365 / CIP 78.65): 2 reactions and 1 gene.
The model assigns no subsystems; reactions are grouped by the KEGG pathway of their KEGG reaction, so a group may be only a fragment of its pathway. Arrows are two-way because the pipeline did not curate directions.

- H2O + 4-amino-6-chloro-1,3,5-triazin-2-ol <-> 2 H(+) + ammelide + Cl(-) in the intracellular. 4-(ethylamino)-2-hydroxy-6-(isopropylamino)-1,3,5-triazine ethylaminohydrolase (EC 3.5.99.3), encoded by Rahaq2_1939. KEGG R06966.
- H(+) + 4-ethylamino-6-isopropylamino-1,3,5-triazin-2-ol + H2O <-> N-isopropylammelide + ethylamine in the intracellular. 4-(Ethylamino)-2-hydroxy-6-(isopropylamino)-1,3,5-triazine ethylaminohydrolase (EC 3.5.99.3), encoded by Rahaq2_1939. KEGG R05559.

Subsystem: Atrazine degradation